AGORA2 Escherichia coli 6 0172: N-glycan degradation
Organism: Escherichia coli 6 0172
8 reactions and 9 genes.

1. CMP-N-acetylneuraminate:alpha-N-acetylneuraminyl-2,3-beta-D-galactoside alpha-2,8-N-acetylneuraminyltransferase (ANANBGANANT)
   CMP-N-acetyl-beta-neuraminate(2-) + alpha-N-acetylneuraminosyl-(2->3)-beta-D-galactosyl-(1->4)-beta-D-glucosylceramide(1-) ⇌ CMP + GD3 + H+  (cytosol)
   Genes: WP_000347215.1 or BC30_RS21770

2. CMP-N-acetylneuraminate:alpha-N-acetylneuraminyl-2,3-beta-D-galactoside alpha-2,8-N-acetylneuraminyltransferase (ANANGAANT)
   alpha-N-Acetylneuraminyl-2,3-beta-D-galactosyl-R + CMP-N-acetyl-beta-neuraminate(2-) ⇌ alpha-N-Acetylneuraminyl-2,8-alpha-N-acetylneuraminyl-2,3-beta-D- galactosyl-R + CMP + H+  (cytosol)
   Genes: WP_000347215.1 or BC30_RS21770

3. Acylneuraminyl hydrolase (ANH)
   N-acetylneuraminate + GT1b ⇌ GQ1 + H2O  (cytosol)
   Genes: WP_000871478.1

4. Acylneuraminyl hydrolase (ANMNLH)
   N-acetylneuraminate + D-galactosyl-N-acylsphingosine + H+ ⇌ N-Acetylneuraminyl-Galactosylceramide + H2O  (cytosol)
   Genes: WP_000871478.1

5. beta-L-galactose-1-phosphate phosphohydrolase (BGALPPH)
   D-galactopyranose 1-phosphate + H2O ⇌ L-Galactose + phosphate  (cytosol)
   Genes: WP_001302045.1

6. Dolichyl-beta-D-mannosyl-phosphate dolichylphosphohydrolase (DCLMPDOH)
   Dolichyl phosphate D-mannose, human liver homolog + 10 H2O ⇌ dolichyl phosphate(2-) + 10 H+ + 10 D-Mannose  (cytosol)
   Genes: WP_001302384.1

7. D-Galactosyl-N-acetyl-D-galactosaminyl-(N-acetylneuraminyl)-D- galactosyl-D-glucosylceramide galactohydrolase (GAGDGGCGH)
   ganglioside GM1 + H2O ⇌ N-Acetyl-D-galactosaminyl-1,4-beta-N-acetylneuraminyl-2,3-alpha-D- galactosyl-1,4-beta-D-glucosylceramide + D-Galactose  (cytosol)
   Genes: WP_000177948.1 or BC30_RS22150

8. UDP-alpha-D-galactose:D-galactosyl-(1->4)-beta-D-glucosyl-R 3-beta-galactosyltransferase (GALGGT)
   D-Galactosyl-1,4-beta-D-glucosyl-R + UDP-D-galactose(2-) ⇌ D-Galactosyl-1,3-beta-D-galactosyl-1,4-beta-D-glucosyl-R + H+ + UDP  (cytosol)
   Genes: WP_000139661.1 or BC30_RS23095